BbovisT2Bo (maureencarey/paradigm): Vitamins & Cofactor Biosynthesis
Organism: an organism or community that the file does not name
4 reactions and 1 gene.
The model file names no subsystems; reactions are grouped by the subsystem or pathway that their identifiers have in BiGG, VMH, KEGG or MetaCyc, so a group may be only a fragment of its pathway.

reaction | equation | compartment | EC | gene rule | PMID
MDHi2 | H+ + NADH + Oxaloacetate => L-Malate + NAD+ | cytosol | 1.1.1.37, 1.1.1.299 | BBOV_IV011270-t26_1-p1 | -
MDHy | L-Malate + NADP+ => H+ + NADPH + Oxaloacetate | cytosol | 1.1.1.82, 1.1.1.299 | BBOV_IV011270-t26_1-p1 | -
SLDy | NADP+ + Sl L c => 3-Sulfopyruvate + H+ + NADPH | cytosol | 1.1.1.272 | BBOV_IV011270-t26_1-p1 | -
SLDxi2 | 3-Sulfopyruvate + H+ + NADH => NAD+ + Sl L c | cytosol | 1.1.1.310 | BBOV_IV011270-t26_1-p1 | -